A KEGG organism pathway
Organism: Pectobacterium punjabense (Prokaryotes > Bacteria > Enterobacteria > Pectobacterium)
Genes are placed on KEGG's reference pathway by orthology. The organism may not use every step.

Reaction sequence 1
(1) D-Fructose 6-phosphate => D-Glucosamine 6-phosphate. L-Glutamine + D-Fructose 6-phosphate <=> L-Glutamate + D-Glucosamine 6-phosphate (R00768, EC 2.6.1.16). Catalysed by glutamine---fructose-6-phosphate transaminase (isomerizing): glmS (E2566_21660).
(2) D-Glucosamine 6-phosphate => alpha-D-Glucosamine 1-phosphate. alpha-D-Glucosamine 1-phosphate <=> D-Glucosamine 6-phosphate (R02060, EC 5.4.2.10). Catalysed by phosphoglucosamine mutase: glmM (E2566_03425).
(3) alpha-D-Glucosamine 1-phosphate => N-Acetyl-alpha-D-glucosamine 1-phosphate. Acetyl-CoA + alpha-D-Glucosamine 1-phosphate <=> CoA + N-Acetyl-alpha-D-glucosamine 1-phosphate (R05332, EC 2.3.1.157). Catalysed by bifunctional UDP-N-acetylglucosamine pyrophosphorylase / glucosamine-1-phosphate N-acetyltransferase: glmU (E2566_21655).
(4) N-Acetyl-alpha-D-glucosamine 1-phosphate => UDP-N-acetyl-alpha-D-glucosamine. UTP + N-Acetyl-alpha-D-glucosamine 1-phosphate <=> Diphosphate + UDP-N-acetyl-alpha-D-glucosamine (R00416, EC 2.7.7.23). Catalysed by bifunctional UDP-N-acetylglucosamine pyrophosphorylase / glucosamine-1-phosphate N-acetyltransferase: glmU.
(5) UDP-N-acetyl-alpha-D-glucosamine => UDP-N-acetyl-3-(1-carboxyvinyl)-D-glucosamine. Phosphoenolpyruvate + UDP-N-acetyl-alpha-D-glucosamine <=> UDP-N-acetyl-3-(1-carboxyvinyl)-D-glucosamine + Orthophosphate (R00660, EC 2.5.1.7). Catalysed by UDP-N-acetylglucosamine 1-carboxyvinyltransferase: murA (E2566_01720).
(6) UDP-N-acetyl-3-(1-carboxyvinyl)-D-glucosamine => UDP-N-acetylmuramate. UDP-N-acetylmuramate + NAD+ <=> UDP-N-acetyl-3-(1-carboxyvinyl)-D-glucosamine + NADH + H+ (R03191, EC 1.3.1.98). Catalysed by UDP-N-acetylmuramate dehydrogenase: murB (E2566_01185). Alternatively: UDP-N-acetylmuramate + NADP+ <=> UDP-N-acetyl-3-(1-carboxyvinyl)-D-glucosamine + NADPH + H+ (R03192, EC 1.3.1.98). Catalysed by UDP-N-acetylmuramate dehydrogenase: murB.

Reaction sequence 2
(1) Sedoheptulose 7-phosphate <=> D-glycero-beta-D-manno-Heptose 7-phosphate (R05645, EC 5.3.1.28). Catalysed by D-sedoheptulose 7-phosphate isomerase: lpcA (E2566_16575).
(2) D-glycero-beta-D-manno-Heptose 7-phosphate => D-glycero-beta-D-manno-Heptose 1,7-bisphosphate. ATP + D-glycero-beta-D-manno-Heptose 7-phosphate <=> ADP + D-glycero-beta-D-manno-Heptose 1,7-bisphosphate (R05646, EC 2.7.1.167). Catalysed by D-beta-D-heptose 7-phosphate kinase / D-beta-D-heptose 1-phosphate adenosyltransferase: hldE (E2566_17140).
(3) D-glycero-beta-D-manno-Heptose 1,7-bisphosphate => D-glycero-beta-D-manno-Heptose 1-phosphate. D-glycero-beta-D-manno-Heptose 1,7-bisphosphate + H2O <=> D-glycero-beta-D-manno-Heptose 1-phosphate + Orthophosphate (R05647, EC 3.1.3.82). Catalysed by D-glycero-D-manno-heptose 1,7-bisphosphate phosphatase: gmhB (E2566_16845).
(4) D-glycero-beta-D-manno-Heptose 1-phosphate => ADP-D-glycero-beta-D-manno-heptose. ATP + D-glycero-beta-D-manno-Heptose 1-phosphate <=> Diphosphate + ADP-D-glycero-beta-D-manno-heptose (R05644, EC 2.7.7.70). Catalysed by D-beta-D-heptose 7-phosphate kinase / D-beta-D-heptose 1-phosphate adenosyltransferase: hldE.
(5) ADP-D-glycero-beta-D-manno-heptose <=> ADP-L-glycero-beta-D-manno-heptose (R05176, EC 5.1.3.20). Catalysed by ADP-L-glycero-D-manno-heptose 6-epimerase: rfaD (E2566_20670).

Reaction sequence 3
(1) D-Ribulose 5-phosphate => D-Arabinose 5-phosphate. D-Arabinose 5-phosphate <=> D-Ribulose 5-phosphate (R01530, EC 5.3.1.13). Catalysed by arabinose-5-phosphate isomerase: kdsD (E2566_01680).
(2) D-Arabinose 5-phosphate => 3-Deoxy-D-manno-octulosonate 8-phosphate. 3-Deoxy-D-manno-octulosonate 8-phosphate + Orthophosphate <=> Phosphoenolpyruvate + D-Arabinose 5-phosphate + H2O (R03254, EC 2.5.1.55). Catalysed by 2-dehydro-3-deoxyphosphooctonate aldolase (KDO 8-P synthase): kdsA (E2566_11100).
(3) 3-Deoxy-D-manno-octulosonate 8-phosphate => 3-Deoxy-D-manno-octulosonate. 3-Deoxy-D-manno-octulosonate 8-phosphate + H2O <=> 3-Deoxy-D-manno-octulosonate + Orthophosphate (R03350, EC 3.1.3.45). Catalysed by 3-deoxy-D-manno-octulosonate 8-phosphate phosphatase (KDO 8-P phosphatase): kdsC (E2566_01675).
(4) 3-Deoxy-D-manno-octulosonate => CMP-3-deoxy-D-manno-octulosonate. CTP + 3-Deoxy-D-manno-octulosonate <=> Diphosphate + CMP-3-deoxy-D-manno-octulosonate (R03351, EC 2.7.7.38). Catalysed by 3-deoxy-manno-octulosonate cytidylyltransferase (CMP-KDO synthetase): kdsB (E2566_09505).

Reaction sequence 4
(1) UDP-glucose => UDP-glucuronate. UDP-glucose + H2O + 2 NAD+ <=> UDP-glucuronate + 2 NADH + 2 H+ (R00286, EC 1.1.1.22). Catalysed by UDPglucose 6-dehydrogenase: E2566_15120.
(2) UDP-glucuronate => UDP-L-Ara4O. UDP-glucuronate + NAD+ <=> UDP-L-Ara4O + CO2 + NADH + H+ (R07658, EC 1.1.1.305). Catalysed by UDP-4-amino-4-deoxy-L-arabinose formyltransferase / UDP-glucuronic acid dehydrogenase (UDP-4-keto-hexauronic acid decarboxylating): arnA (E2566_15105).
(3) UDP-L-Ara4O => UDP-L-Ara4N. UDP-L-Ara4O + L-Glutamate <=> UDP-L-Ara4N + 2-Oxoglutarate (R07659, EC 2.6.1.87). Catalysed by UDP-4-amino-4-deoxy-L-arabinose-oxoglutarate aminotransferase: arnB (E2566_15115).
(4) UDP-L-Ara4N => UDP-L-Ara4FN. 10-Formyltetrahydrofolate + UDP-L-Ara4N <=> Tetrahydrofolate + UDP-L-Ara4FN (R07660, EC 2.1.2.13). Catalysed by UDP-4-amino-4-deoxy-L-arabinose formyltransferase / UDP-glucuronic acid dehydrogenase (UDP-4-keto-hexauronic acid decarboxylating): arnA.
(5) UDP-L-Ara4FN => Undecaprenyl phosphate alpha-L-Ara4FN. UDP-L-Ara4FN + di-trans,poly-cis-Undecaprenyl phosphate <=> Undecaprenyl phosphate alpha-L-Ara4FN + UDP (R07661, EC 2.4.2.53). Catalysed by undecaprenyl-phosphate 4-deoxy-4-formamido-L-arabinose transferase: arnC (E2566_15110).
(6) Undecaprenyl phosphate alpha-L-Ara4FN => Undecaprenyl phosphate alpha-L-Ara4N. Undecaprenyl phosphate alpha-L-Ara4FN + H2O <=> Undecaprenyl phosphate alpha-L-Ara4N + Formate (R07662, EC 3.5.1.-). Catalysed by undecaprenyl phosphate-alpha-L-ara4FN deformylase: E2566_15100.

Reaction sequence 5
(1) D-Glucose 1-phosphate => dTDP-glucose. dTTP + D-Glucose 1-phosphate <=> Diphosphate + dTDP-glucose (R02328, EC 2.7.7.24). Catalysed by glucose-1-phosphate thymidylyltransferase: E2566_07250.
(2) dTDP-glucose => dTDP-4-oxo-6-deoxy-D-glucose. dTDP-glucose <=> dTDP-4-oxo-6-deoxy-D-glucose + H2O (R06513, EC 4.2.1.46). Catalysed by dTDP-glucose 4,6-dehydratase: rffG (E2566_20375).
(3) dTDP-4-oxo-6-deoxy-D-glucose <=> dTDP-4-dehydro-beta-L-rhamnose (R06514, EC 5.1.3.13). Catalysed by dTDP-4-dehydrorhamnose 3,5-epimerase: rfbC (E2566_07245), rfbC (E2566_13340).
(4) dTDP-4-dehydro-beta-L-rhamnose => dTDP-L-rhamnose. dTDP-L-rhamnose + NADP+ <=> dTDP-4-dehydro-beta-L-rhamnose + NADPH + H+ (R02777, EC 1.1.1.133). Catalysed by dTDP-4-dehydrorhamnose reductase: E2566_07220, rfbD (E2566_07240).

Reaction sequence 6
(1) D-Glucose 1-phosphate => dTDP-glucose. Reaction R02328 (E2566_07250), as in step 1 of reaction sequence 5.
(2) dTDP-glucose => dTDP-4-oxo-6-deoxy-D-glucose. Reaction R06513 (rffG), as in step 2 of reaction sequence 5.
(3) dTDP-4-oxo-6-deoxy-D-glucose => dTDP-4-amino-4,6-dideoxy-D-galactose. dTDP-4-amino-4,6-dideoxy-D-galactose + 2-Oxoglutarate <=> dTDP-4-oxo-6-deoxy-D-glucose + L-Glutamate (R04438, EC 2.6.1.59). Catalysed by dTDP-4-amino-4,6-dideoxygalactose transaminase: rffA (E2566_20365).
(4) dTDP-4-amino-4,6-dideoxy-D-galactose => dTDP-4-acetamido-4,6-dideoxy-alpha-D-galactose. Acetyl-CoA + dTDP-4-amino-4,6-dideoxy-D-galactose <=> CoA + dTDP-4-acetamido-4,6-dideoxy-alpha-D-galactose (R10142, EC 2.3.1.210). Catalysed by dTDP-4-amino-4,6-dideoxy-D-galactose acyltransferase: wecD (E2566_20370).

Reaction sequence 7
(1) alpha-D-Glucose => alpha-D-Glucose 6-phosphate. ATP + alpha-D-Glucose <=> ADP + alpha-D-Glucose 6-phosphate (R01786, EC 2.7.1.2). Catalysed by glucokinase: E2566_07095.
(2) alpha-D-Glucose 6-phosphate => D-Glucose 1-phosphate. D-Glucose 1-phosphate <=> alpha-D-Glucose 6-phosphate (R00959, EC 5.4.2.2). Catalysed by phosphoglucomutase: E2566_06750.
(3) D-Glucose 1-phosphate => UDP-glucose. UTP + D-Glucose 1-phosphate <=> Diphosphate + UDP-glucose (R00289, EC 2.7.7.9). Catalysed by UTP--glucose-1-phosphate uridylyltransferase: E2566_07255, galU (E2566_10570).

Reaction sequence 8
(1) alpha-D-Galactose => alpha-D-Galactose 1-phosphate. ATP + alpha-D-Galactose <=> ADP + alpha-D-Galactose 1-phosphate (R01092, EC 2.7.1.6). Catalysed by galactokinase: galK (E2566_15270).
(2) alpha-D-Galactose 1-phosphate => UDP-alpha-D-galactose. UDP-glucose + alpha-D-Galactose 1-phosphate <=> D-Glucose 1-phosphate + UDP-alpha-D-galactose (R00955, EC 2.7.7.12). Catalysed by UDPglucose--hexose-1-phosphate uridylyltransferase: galT (E2566_15275).

Reaction sequence 9
(1) UDP-N-acetyl-alpha-D-glucosamine <=> UDP-N-acetyl-D-mannosamine (R00420, EC 5.1.3.14). Catalysed by UDP-N-acetylglucosamine 2-epimerase (non-hydrolysing): E2566_20385.
(2) UDP-N-acetyl-D-mannosamine => UDP-N-acetyl-D-mannosaminouronate. UDP-N-acetyl-D-mannosamine + 2 NAD+ + H2O <=> UDP-N-acetyl-D-mannosaminouronate + 2 NADH + 2 H+ (R03317, EC 1.1.1.336). Catalysed by UDP-N-acetyl-D-mannosaminuronic acid dehydrogenase: wecC (E2566_20380).

Reaction sequence 10 (genes listed for only part of it)
(1) UDP-N-acetyl-alpha-D-glucosamine => UDP-2-acetamido-2,6-dideoxy-beta-L-arabino-hexos-4-ulose. UDP-N-acetyl-alpha-D-glucosamine <=> UDP-2-acetamido-2,6-dideoxy-beta-L-arabino-hexos-4-ulose + H2O (R09697, EC 4.2.1.115). Catalysed by UDP-N-acetylglucosamine 4,6-dehydratase: E2566_07215.
(2) UDP-2-acetamido-2,6-dideoxy-beta-L-arabino-hexos-4-ulose => UDP-2-acetamido-2,6-dideoxy-beta-L-lyxo-4-hexulose. Reaction R12553. No gene is listed for this step.
(3) UDP-2-acetamido-2,6-dideoxy-beta-L-lyxo-4-hexulose => UDP-2-acetamido-2,6-dideoxy-beta-L-talose. Reaction R12552. No gene is listed for this step.
(4) UDP-2-acetamido-2,6-dideoxy-beta-L-talose <=> UDP-N-acetyl-beta-L-fucosamine (R10676, EC 5.1.3.28). Catalysed by UDP-N-acetyl-L-fucosamine synthase: E2566_07225.

Reaction sequence 11 (genes listed for only part of it)
(1) Sedoheptulose 7-phosphate <=> D-glycero-alpha-D-manno-Heptose 7-phosphate (R09769, EC 5.3.1.28). Catalysed by D-sedoheptulose 7-phosphate isomerase: lpcA.
(2) D-glycero-alpha-D-manno-Heptose 7-phosphate => D-glycero-alpha-D-manno-Heptose 1,7-bisphosphate. Reaction R09770. No gene is listed for this step.
(3) D-glycero-alpha-D-manno-Heptose 1,7-bisphosphate => D-glycero-alpha-D-manno-Heptose 1-phosphate. D-glycero-alpha-D-manno-Heptose 1,7-bisphosphate + H2O <=> D-glycero-alpha-D-manno-Heptose 1-phosphate + Orthophosphate (R09771, EC 3.1.3.83). Catalysed by D-glycero-D-manno-heptose 1,7-bisphosphate phosphatase: gmhB.
(4) D-glycero-alpha-D-manno-Heptose 1-phosphate => GDP-D-glycero-alpha-D-manno-heptose. Reaction R09772. No gene is listed for this step.

Reaction sequence 12 (genes listed for only part of it)
(1) D-Glucose 1-phosphate => CDP-glucose. CTP + D-Glucose 1-phosphate <=> Diphosphate + CDP-glucose (R00956, EC 2.7.7.33). Catalysed by glucose-1-phosphate cytidylyltransferase: rfbF (E2566_13330).
(2) CDP-glucose => CDP-4-dehydro-6-deoxy-D-glucose. CDP-glucose <=> CDP-4-dehydro-6-deoxy-D-glucose + H2O (R02426, EC 4.2.1.45). Catalysed by CDP-glucose 4,6-dehydratase: rfbG (E2566_13335).
(3) CDP-4-dehydro-6-deoxy-D-glucose => CDP-4-dehydro-3,6-dideoxy-D-glucose. Reaction R03391 or R03392. No gene is listed for this step.
(4) CDP-4-dehydro-3,6-dideoxy-D-glucose => CDP-abequose. Reaction R08711. No gene is listed for this step.

Further reactions
  D-Fructose 6-phosphate <=> D-Mannose 6-phosphate. D-Mannose 6-phosphate <=> D-Fructose 6-phosphate (R00772, EC 5.3.1.8). Catalysed by mannose-6-phosphate isomerase: manA (E2566_10865).
  1,6-Anhydro-N-acetyl-beta-muramate => N-Acetylmuramic acid 6-phosphate. ATP + 1,6-Anhydro-N-acetyl-beta-muramate + H2O <=> ADP + N-Acetylmuramic acid 6-phosphate (R12755, EC 2.7.1.170). Catalysed by anhydro-N-acetylmuramic acid kinase: anmK (E2566_12335).
  UDP-glucose <=> UDP-alpha-D-galactose (R00291, EC 5.1.3.2). Catalysed by UDP-glucose 4-epimerase: galE (E2566_07035).
  D-Glucose 1-phosphate => ADP-glucose. ATP + D-Glucose 1-phosphate <=> Diphosphate + ADP-glucose (R00948, EC 2.7.7.27). Catalysed by glucose-1-phosphate adenylyltransferase: glgC (E2566_20030).
  alpha-D-Glucose 6-phosphate <=> D-Fructose 6-phosphate (R13199, EC 5.3.1.9). Catalysed by glucose-6-phosphate isomerase: E2566_19110.
  D-Fructose => D-Fructose 6-phosphate. ATP + D-Fructose <=> ADP + D-Fructose 6-phosphate (R00760, EC 2.7.1.4). Catalysed by fructokinase: E2566_02060, E2566_05710.

Name of this pathway: Biosynthesis of nucleotide sugars - Pectobacterium punjabense
KEGG pathway ppuj01250
Class: Pathway map

Modules complete in this genome
  CMP-KDO biosynthesis, ribulose-5P => CMP-KDO (M00063)
  ADP-LDmanHep biosynthesis, sedoheptulose-7P => ADP-LDmanHep (M00064)
  UDP-Glc biosynthesis, Glc => UDP-Glc (M00549)
  Und-P-alpha-L-Ara4N biosynthesis, UDP-Glc => UDP-L-Ara4FN => Und-P-alpha-L-Ara4N (M00761)
  UDP-Gal biosynthesis, Gal => UDP-Gal (M00554)
  dTDP-L-Rha biosynthesis, Glc-1P => dTDP-L-Rha (M00793)
  UDP-GlcNAc biosynthesis, prokaryotes, Fru-6P => UDP-GlcNAc (M00909)
  UDP-MurNAc biosynthesis, Fru-6P => UDP-MurNAc (M00995)
  UDP-ManNAcA biosynthesis, UDP-GlcNAc => UDP-ManNAcA (M01014)
  dTDP-D-Fuc4NAc biosynthesis, Glc-1P => dTDP-D-Fuc4NAc (M01025)
